# Biosynthesis of nucleotide sugars - Mycobacterium xenopi
KEGG pathway mxe01250
Organism: Mycobacterium xenopi (Prokaryotes > Bacteria > Actinomycetota > Mycobacterium)
The steps and any description are KEGG's general ones. This genome's genes are matched to them by orthology.
Class: Pathway map

## UDP-MurNAc biosynthesis, Fru-6P => UDP-MurNAc (module M00995, complete in this genome)
1) D-Fructose 6-phosphate => D-Glucosamine 6-phosphate. L-Glutamine + D-Fructose 6-phosphate <=> L-Glutamate + D-Glucosamine 6-phosphate (R00768, EC 2.6.1.16). Catalysed by glutamine---fructose-6-phosphate transaminase (isomerizing): glmS (MYXE_38780).
2) D-Glucosamine 6-phosphate => alpha-D-Glucosamine 1-phosphate. alpha-D-Glucosamine 1-phosphate <=> D-Glucosamine 6-phosphate (R02060, EC 5.4.2.10). Catalysed by phosphoglucosamine mutase: MYXE_38900, MYXE_38910.
3) alpha-D-Glucosamine 1-phosphate => N-Acetyl-alpha-D-glucosamine 1-phosphate. Acetyl-CoA + alpha-D-Glucosamine 1-phosphate <=> CoA + N-Acetyl-alpha-D-glucosamine 1-phosphate (R05332, EC 2.3.1.157). Catalysed by bifunctional UDP-N-acetylglucosamine pyrophosphorylase / glucosamine-1-phosphate N-acetyltransferase: glmU (MYXE_13200).
4) N-Acetyl-alpha-D-glucosamine 1-phosphate => UDP-N-acetyl-alpha-D-glucosamine. UTP + N-Acetyl-alpha-D-glucosamine 1-phosphate <=> Diphosphate + UDP-N-acetyl-alpha-D-glucosamine (R00416, EC 2.7.7.23). Catalysed by bifunctional UDP-N-acetylglucosamine pyrophosphorylase / glucosamine-1-phosphate N-acetyltransferase: glmU.
5) UDP-N-acetyl-alpha-D-glucosamine => UDP-N-acetyl-3-(1-carboxyvinyl)-D-glucosamine. Phosphoenolpyruvate + UDP-N-acetyl-alpha-D-glucosamine <=> UDP-N-acetyl-3-(1-carboxyvinyl)-D-glucosamine + Orthophosphate (R00660, EC 2.5.1.7). Catalysed by UDP-N-acetylglucosamine 1-carboxyvinyltransferase: murA (MYXE_16410).
6) UDP-N-acetyl-3-(1-carboxyvinyl)-D-glucosamine => UDP-N-acetylmuramate. UDP-N-acetylmuramate + NAD+ <=> UDP-N-acetyl-3-(1-carboxyvinyl)-D-glucosamine + NADH + H+ (R03191, EC 1.3.1.98). Catalysed by UDP-N-acetylmuramate dehydrogenase: murB (MYXE_42920). Alternatively: UDP-N-acetylmuramate + NADP+ <=> UDP-N-acetyl-3-(1-carboxyvinyl)-D-glucosamine + NADPH + H+ (R03192, EC 1.3.1.98). Catalysed by UDP-N-acetylmuramate dehydrogenase: murB.

## dTDP-L-Rha biosynthesis, Glc-1P => dTDP-L-Rha (module M00793, complete in this genome)
1) D-Glucose 1-phosphate => dTDP-glucose. dTTP + D-Glucose 1-phosphate <=> Diphosphate + dTDP-glucose (R02328, EC 2.7.7.24). Catalysed by glucose-1-phosphate thymidylyltransferase: rmlA (MYXE_44920).
2) dTDP-glucose => dTDP-4-oxo-6-deoxy-D-glucose. dTDP-glucose <=> dTDP-4-oxo-6-deoxy-D-glucose + H2O (R06513, EC 4.2.1.46). Catalysed by dTDP-glucose 4,6-dehydratase: rmlB (MYXE_39120).
3) dTDP-4-oxo-6-deoxy-D-glucose <=> dTDP-4-dehydro-beta-L-rhamnose (R06514, EC 5.1.3.13). Catalysed by dTDP-4-dehydrorhamnose 3,5-epimerase: rmlC (MYXE_39130).
4) dTDP-4-dehydro-beta-L-rhamnose => dTDP-L-rhamnose. dTDP-L-rhamnose + NADP+ <=> dTDP-4-dehydro-beta-L-rhamnose + NADPH + H+ (R02777, EC 1.1.1.133). Catalysed by dTDP-4-dehydrorhamnose reductase: rmlD (MYXE_37140).

## GDP-Man biosynthesis, Fru-6P => GDP-Man (module M01000, complete in this genome)
1) D-Fructose 6-phosphate <=> D-Mannose 6-phosphate. D-Mannose 6-phosphate <=> D-Fructose 6-phosphate (R00772, EC 5.3.1.8). Catalysed by mannose-6-phosphate isomerase: manA (MYXE_37030).
2) D-Mannose 6-phosphate <=> D-Mannose 1-phosphate (R01818, EC 5.4.2.8). Catalysed by phosphomannomutase: MYXE_37050, pmmB (MYXE_37790).
3) D-Mannose 1-phosphate => GDP-mannose. GTP + D-Mannose 1-phosphate <=> Diphosphate + GDP-mannose (R00885, EC 2.7.7.13). Catalysed by mannose-1-phosphate guanylyltransferase: manB (MYXE_37120).

## UDP-Gal biosynthesis, Gal => UDP-Gal (module M00554, complete in this genome)
1) alpha-D-Galactose => alpha-D-Galactose 1-phosphate. ATP + alpha-D-Galactose <=> ADP + alpha-D-Galactose 1-phosphate (R01092, EC 2.7.1.6). Catalysed by galactokinase: MYXE_41290.
2) alpha-D-Galactose 1-phosphate => UDP-alpha-D-galactose. UDP-glucose + alpha-D-Galactose 1-phosphate <=> D-Glucose 1-phosphate + UDP-alpha-D-galactose (R00955, EC 2.7.7.12). Catalysed by UDPglucose--hexose-1-phosphate uridylyltransferase: galT (MYXE_41300).

## UDP-Galf biosynthesis, UDP-Glc => UDP-Galf (module M01004, complete in this genome)
1) UDP-glucose <=> UDP-alpha-D-galactose (R00291, EC 5.1.3.2). Catalysed by UDP-glucose 4-epimerase: galE1 (MYXE_04370), MYXE_33230, MYXE_42180.
2) UDP-alpha-D-galactose <=> UDP-alpha-D-galactofuranose (R00505, EC 5.4.99.9). Catalysed by UDP-galactopyranose mutase: glf (MYXE_02370).

## UDP-Glc biosynthesis, Glc => UDP-Glc (module M00549, partly present)
1) alpha-D-Glucose => alpha-D-Glucose 6-phosphate. ATP + alpha-D-Glucose <=> ADP + alpha-D-Glucose 6-phosphate (R01786, EC 2.7.1.2). Catalysed by glucokinase: MYXE_40280. Alternatively: Polyphosphate + alpha-D-Glucose <=> Polyphosphate + alpha-D-Glucose 6-phosphate (R02189, EC 2.7.1.63). Catalysed by polyphosphate glucokinase: ppgK (MYXE_31200).
2) alpha-D-Glucose 6-phosphate => D-Glucose 1-phosphate. Reaction R00959. No gene is listed for this step.
3) D-Glucose 1-phosphate => UDP-glucose. UTP + D-Glucose 1-phosphate <=> Diphosphate + UDP-glucose (R00289, EC 2.7.7.9). Catalysed by UTP--glucose-1-phosphate uridylyltransferase: galU (MYXE_12810).

## UDP-Xyl/L-Ara biosynthesis, UDP-Glc => UDP-Xyl => UDP-L-Ala (module M00997, partly present)
1) UDP-glucose => UDP-glucuronate. UDP-glucose + H2O + 2 NAD+ <=> UDP-glucuronate + 2 NADH + 2 H+ (R00286, EC 1.1.1.22). Catalysed by UDPglucose 6-dehydrogenase: udgA (MYXE_44950).
2) UDP-glucuronate => UDP-D-xylose. UDP-glucuronate <=> UDP-D-xylose + CO2 (R01384, EC 4.1.1.35). Catalysed by UDP-glucuronate decarboxylase: MYXE_02080.
3) UDP-D-xylose <=> UDP-L-arabinose. Reaction R01473. No gene is listed for this step.

## Further reactions
* Sedoheptulose 7-phosphate <=> D-glycero-beta-D-manno-Heptose 7-phosphate (R05645, EC 5.3.1.28). Catalysed by D-sedoheptulose 7-phosphate isomerase: gmhA_1 (MYXE_05350), gmhA_2 (MYXE_34060).
* Sedoheptulose 7-phosphate <=> D-glycero-alpha-D-manno-Heptose 7-phosphate (R09769, EC 5.3.1.28). Catalysed by D-sedoheptulose 7-phosphate isomerase: gmhA_1, gmhA_2.
* D-Glucose 1-phosphate => ADP-glucose. ATP + D-Glucose 1-phosphate <=> Diphosphate + ADP-glucose (R00948, EC 2.7.7.27). Catalysed by glucose-1-phosphate adenylyltransferase: glgC (MYXE_15360).
* dTDP-6-deoxy-beta-L-talose <=> dTDP-L-rhamnose (R10279, EC 5.1.3.25). Catalysed by dTDP-L-rhamnose 4-epimerase: MYXE_00970, MYXE_01850, galE3 (MYXE_41750).
* alpha-D-Glucose 6-phosphate <=> D-Fructose 6-phosphate (R13199, EC 5.3.1.9). Catalysed by glucose-6-phosphate isomerase: pgi (MYXE_12470).
* UDP-L-arabinose <=> UDP-L-arabinofuranose (R09009, EC 5.4.99.9). Catalysed by UDP-galactopyranose mutase: glf.
* D-Fructose => D-Fructose 6-phosphate. ATP + D-Fructose <=> ADP + D-Fructose 6-phosphate (R00760, EC 2.7.1.4). Catalysed by fructokinase: MYXE_12310.

## Modules complete in this genome
* UDP-Gal biosynthesis, Gal => UDP-Gal (M00554)
* dTDP-L-Rha biosynthesis, Glc-1P => dTDP-L-Rha (M00793)
* UDP-GlcNAc biosynthesis, prokaryotes, Fru-6P => UDP-GlcNAc (M00909)
* UDP-MurNAc biosynthesis, Fru-6P => UDP-MurNAc (M00995)
* UDP-Galf biosynthesis, UDP-Glc => UDP-Galf (M01004)
* GDP-Man biosynthesis, Fru-6P => GDP-Man (M01000)
